A KEGG organism pathway
Organism: Chryseobacterium sp. (Prokaryotes > Bacteria > Bacteroidota > Chryseobacterium)
Projected from a reference pathway through KEGG orthologs, so not all of it need apply to this organism.
Only part of this genome's gene assignments is listed here.

[Reactions]
  L-Tyrosine => L-Tyrosyl-tRNA(Tyr). ATP + L-Tyrosine + tRNA(Tyr) <=> AMP + Diphosphate + L-Tyrosyl-tRNA(Tyr) (R02918, EC 6.1.1.1). Catalysed by tyrosyl-tRNA synthetase: F7R58_04230.
  L-Alanine => L-Alanyl-tRNA. ATP + L-Alanine + tRNA(Ala) <=> AMP + Diphosphate + L-Alanyl-tRNA (R03038, EC 6.1.1.7). Catalysed by alanyl-tRNA synthetase: alaS (F7R58_08570).
  L-Arginine => L-Arginyl-tRNA(Arg). ATP + L-Arginine + tRNA(Arg) <=> AMP + Diphosphate + L-Arginyl-tRNA(Arg) (R03646, EC 6.1.1.19). Catalysed by arginyl-tRNA synthetase: F7R58_10480.
  L-Asparagine => L-Asparaginyl-tRNA(Asn). ATP + L-Asparagine + tRNA(Asn) <=> AMP + Diphosphate + L-Asparaginyl-tRNA(Asn) (R03648, EC 6.1.1.22). Catalysed by asparaginyl-tRNA synthetase: asnS (F7R58_09545).
  L-Cysteine => L-Cysteinyl-tRNA(Cys). ATP + L-Cysteine + tRNA(Cys) <=> AMP + Diphosphate + L-Cysteinyl-tRNA(Cys) (R03650, EC 6.1.1.16). Catalysed by cysteinyl-tRNA synthetase: F7R58_01860.
  L-Glutamine => Glutaminyl-tRNA. ATP + L-Glutamine + tRNA(Gln) <=> AMP + Diphosphate + Glutaminyl-tRNA (R03652, EC 6.1.1.18). Catalysed by glutaminyl-tRNA synthetase: F7R58_03975.
  Glycine => Glycyl-tRNA(Gly). ATP + Glycine + tRNA(Gly) <=> AMP + Diphosphate + Glycyl-tRNA(Gly) (R03654, EC 6.1.1.14). Catalysed by glycyl-tRNA synthetase: F7R58_00425.
  L-Histidine => L-Histidyl-tRNA(His). ATP + L-Histidine + tRNA(His) <=> AMP + Diphosphate + L-Histidyl-tRNA(His) (R03655, EC 6.1.1.21). Catalysed by histidyl-tRNA synthetase: F7R58_06110.
  L-Isoleucine => L-Isoleucyl-tRNA(Ile). ATP + L-Isoleucine + tRNA(Ile) <=> AMP + Diphosphate + L-Isoleucyl-tRNA(Ile) (R03656, EC 6.1.1.5). Catalysed by isoleucyl-tRNA synthetase: F7R58_11635.
  L-Leucine => L-Leucyl-tRNA. ATP + L-Leucine + tRNA(Leu) <=> AMP + Diphosphate + L-Leucyl-tRNA (R03657, EC 6.1.1.4). Catalysed by leucyl-tRNA synthetase: F7R58_10905.
  L-Lysine => L-Lysyl-tRNA. ATP + L-Lysine + tRNA(Lys) <=> AMP + Diphosphate + L-Lysyl-tRNA (R03658, EC 6.1.1.6). Catalysed by lysyl-tRNA synthetase, class II: lysS (F7R58_04760).
  L-Methionine => L-Methionyl-tRNA. ATP + L-Methionine + tRNA(Met) <=> AMP + Diphosphate + L-Methionyl-tRNA (R03659, EC 6.1.1.10). Catalysed by methionyl-tRNA synthetase: metG (F7R58_05000).
  L-Methionyl-tRNA + 10-Formyltetrahydrofolate <=> Tetrahydrofolate + N-Formylmethionyl-tRNA (R03940, EC 2.1.2.9). Catalysed by methionyl-tRNA formyltransferase: F7R58_10010.
  L-Phenylalanine => L-Phenylalanyl-tRNA(Phe). ATP + L-Phenylalanine + tRNA(Phe) <=> AMP + Diphosphate + L-Phenylalanyl-tRNA(Phe) (R03660, EC 6.1.1.20). Catalysed by phenylalanyl-tRNA synthetase alpha chain: pheS (F7R58_02550); phenylalanyl-tRNA synthetase beta chain: F7R58_05390.
  L-Proline => L-Prolyl-tRNA(Pro). ATP + L-Proline + tRNA(Pro) <=> AMP + Diphosphate + L-Prolyl-tRNA(Pro) (R03661, EC 6.1.1.15). Catalysed by prolyl-tRNA synthetase: F7R58_03165.
  L-Serine => L-Seryl-tRNA(Ser). ATP + L-Serine + tRNA(Ser) <=> AMP + Diphosphate + L-Seryl-tRNA(Ser) (R03662, EC 6.1.1.11). Catalysed by seryl-tRNA synthetase: serS (F7R58_00850).
  L-Threonine => L-Threonyl-tRNA(Thr). ATP + L-Threonine + tRNA(Thr) <=> AMP + Diphosphate + L-Threonyl-tRNA(Thr) (R03663, EC 6.1.1.3). Catalysed by threonyl-tRNA synthetase: thrS (F7R58_06835).
  L-Tryptophan => L-Tryptophanyl-tRNA(Trp). ATP + L-Tryptophan + tRNA(Trp) <=> AMP + Diphosphate + L-Tryptophanyl-tRNA(Trp) (R03664, EC 6.1.1.2). Catalysed by tryptophanyl-tRNA synthetase: trpS (F7R58_11660).
  L-Valine => L-Valyl-tRNA(Val). ATP + L-Valine + tRNA(Val) <=> AMP + Diphosphate + L-Valyl-tRNA(Val) (R03665, EC 6.1.1.9). Catalysed by valyl-tRNA synthetase: F7R58_09505.
  L-Aspartate => L-Aspartyl-tRNA(Asp). tRNA(Asp) + L-Aspartate + ATP <=> L-Aspartyl-tRNA(Asp) + Diphosphate + AMP (R05577, EC 6.1.1.12). Catalysed by aspartyl-tRNA synthetase: aspS (F7R58_10790).
  L-Glutamate => L-Glutamyl-tRNA(Glu). tRNA(Glu) + L-Glutamate + ATP <=> L-Glutamyl-tRNA(Glu) + Diphosphate + AMP (R05578, EC 6.1.1.17). Catalysed by glutamyl-tRNA synthetase: F7R58_11075.
  L-Serine => L-Seryl-tRNA(Sec). ATP + L-Serine + tRNA(Sec) <=> AMP + Diphosphate + L-Seryl-tRNA(Sec) (R08218, EC 6.1.1.11). Catalysed by seryl-tRNA synthetase: serS.

[Other genes on the map]
  F7R58_07030: tRNA-Phe [K14231]

Name of this pathway: Aminoacyl-tRNA biosynthesis - Chryseobacterium sp.
KEGG pathway chra00970
Class: Genetic Information Processing > Translation
